One subsystem of Path2Models BMID000000140737, a genome-scale metabolic model of Prosthecochloris vibrioformis (strain DSM 265): 21 reactions and 30 genes.
The model assigns no subsystems; reactions are grouped by the KEGG pathway of their KEGG reaction, so a group may be only a fragment of its pathway. Arrows are two-way because the pipeline did not curate directions.

reaction | equation | compartment | EC | gene rule | PMID
D-fructose-1,6-bisphosphate D-glyceraldehyde-3-phosphate-lyase (glycerone-phosphate-forming) | D-fructofuranose 1,6-bisphosphate(4-) ⇌ D-glyceraldehyde 3-phosphate + glycerone phosphate | intracellular | 4.1.2.13 | Cvib_0892 or MetaCyc_GHNQ_473_MONOMER or MetaCyc_GHNQ_909_MONOMER | -
D-glyceraldehyde-3-phosphate:NAD+ oxidoreductase (phosphorylating) | H(+) + NADH(2-) + 3-phosphonato-D-glyceroyl phosphate(4-) ⇌ D-glyceraldehyde 3-phosphate + NAD(+) + phosphate | intracellular | 1.2.1.12, 1.2.1.13, 1.2.1.59 | Cvib_1310 or MetaCyc_GHNQ_1348_MONOMER | -
D-glyceraldehyde-3-phosphate aldose-ketose-isomerase | glycerone phosphate ⇌ D-glyceraldehyde 3-phosphate | intracellular | 5.3.1.1 | Cvib_1275 or MetaCyc_GHNQ_1313_MONOMER | -
Sedoheptulose-7-phosphate:D-glyceraldehyde-3-phosphate glycolaldehyde transferase | sedoheptulose 7-phosphate(2-) + D-glyceraldehyde 3-phosphate ⇌ D-xylulose 5-phosphate(2-) + D-ribose 5-phosphate | intracellular | 2.2.1.1 | Cvib_0765 or Cvib_1035 or MetaCyc_GHNQ_781_MONOMER or MetaCyc_GHNQ_1055_MONOMER | -
D-ribose-5-phosphate aldose-ketose-isomerase | D-ribulose 5-phosphate(2-) ⇌ D-ribose 5-phosphate | intracellular | 5.3.1.20, 5.3.1.6 | Cvib_0896 or MetaCyc_GHNQ_913_MONOMER | -
D-Ribulose-5-phosphate 3-epimerase | D-xylulose 5-phosphate(2-) ⇌ D-ribulose 5-phosphate(2-) | intracellular | 5.1.3.1 | Cvib_1438 or MetaCyc_GHNQ_1476_MONOMER | -
ATP:D-ribulose-5-phosphate 1-phosphotransferase | H(+) + D-ribulose 1,5-bisphosphate(4-) + ADP ⇌ D-ribulose 5-phosphate(2-) + ATP | intracellular | 2.7.1.19 | MetaCyc_GHNQ_55_MONOMER or MetaCyc_GHNQ_405_MONOMER | -
D-Fructose 6-phosphate:D-glyceraldehyde-3-phosphate glycolaldehyde transferase | D-xylulose 5-phosphate(2-) + D-erythrose 4-phosphate(2-) ⇌ D-glyceraldehyde 3-phosphate + beta-D-fructofuranose 6-phosphate(2-) | intracellular | 2.2.1.1 | Cvib_0765 or Cvib_1035 or MetaCyc_GHNQ_781_MONOMER or MetaCyc_GHNQ_1055_MONOMER | -
D-glyceraldehyde-3-phosphate:NADP+ oxidoreductase (phosphorylating) | H(+) + 3-phosphonato-D-glyceroyl phosphate(4-) + NADPH ⇌ NADP(+) + D-glyceraldehyde 3-phosphate + phosphate | intracellular | 1.2.1.13, 1.2.1.59 | Cvib_1310 | -
(S)-malate:NADP+ oxidoreductase | H(+) + oxaloacetate + NADPH ⇌ NADP(+) + (S)-malate | intracellular | 1.1.1.299, 1.1.1.82 | Cvib_1331 | -
(S)-malate:NAD+ oxidoreductase | H(+) + NADH(2-) + oxaloacetate ⇌ NAD(+) + (S)-malate | intracellular | 1.1.1.299, 1.1.1.37, 1.1.1.38 | Cvib_1331 or MetaCyc_GHNQ_1369_MONOMER | -
(S)-Malate:NADP+ oxidoreductase(oxaloacetate-decarboxylating) | CO(2) + pyruvate + NADPH ⇌ NADP(+) + (S)-malate | intracellular | 1.1.1.38, 1.1.1.39, 1.1.1.40, 4.1.1.3 | - | -
(S)-malate:NAD+ oxidoreductase (decarboxylating) | NAD(+) + (S)-malate ⇌ NADH(2-) + CO(2) + pyruvate | intracellular | 1.1.1.38, 1.1.1.39, 1.1.1.40, 4.1.1.3 | - | -
3-phospho-D-glycerate carboxy-lyase (dimerizing; D-ribulose-1,5-bisphosphate-forming) | 2 H(+) + 2 3-phospho-D-glycerate ⇌ D-ribulose 1,5-bisphosphate(4-) + CO(2) + H2O | intracellular | 4.1.1.39 | Cvib_0464 | -
ATP:oxaloacetate carboxy-lyase (transphosphorylating;phosphoenolpyruvate-forming) | CO(2) + ADP + phosphoenolpyruvate ⇌ ATP + oxaloacetate | intracellular | 4.1.1.49 | Cvib_0027 | -
L-Aspartate:2-oxoglutarate aminotransferase | oxaloacetate + L-glutamate ⇌ 2-oxoglutarate + L-aspartate(1-) | intracellular | 2.6.1.1 | Cvib_0768 or MetaCyc_GHNQ_863_MONOMER | -
L-Alanine:2-oxoglutarate aminotransferase | pyruvate + L-glutamate ⇌ 2-oxoglutarate + L-alanine zwitterion | intracellular | 2.6.1.2 | Cvib_1152 or Cvib_0768 | -
phosphate:oxaloacetate carboxy-lyase (adding phosphate;phosphoenolpyruvate-forming) | H(+) + oxaloacetate + phosphate ⇌ CO(2) + H2O + phosphoenolpyruvate | intracellular | 4.1.1.31 | Cvib_0027 | -
D-Fructose-1,6-bisphosphate 1-phosphohydrolase | H2O + D-fructofuranose 1,6-bisphosphate(4-) ⇌ beta-D-fructofuranose 6-phosphate(2-) + phosphate | intracellular | 3.1.3.11 | Cvib_0509 or Cvib_1390 or Cvib_1665 or MetaCyc_GHNQ_520_MONOMER | -
Sedoheptulose 1,7-bisphosphate D-glyceraldehyde-3-phosphate-lyase | D-erythrose 4-phosphate(2-) + glycerone phosphate ⇌ sedoheptulose 1,7-bisphosphate(4-) | intracellular | 4.1.2.-, 4.1.2.13 | Cvib_0892 | -
ATP:3-phospho-D-glycerate 1-phosphotransferase | 3-phosphonato-D-glyceroyl phosphate(4-) + ADP ⇌ 3-phospho-D-glycerate + ATP | intracellular | 2.7.2.3 | Cvib_1766 or MetaCyc_GHNQ_1816_MONOMER | -

Genes: Cvib_0892, MetaCyc_GHNQ_473_MONOMER, MetaCyc_GHNQ_909_MONOMER, Cvib_1310, MetaCyc_GHNQ_1348_MONOMER, Cvib_1275, MetaCyc_GHNQ_1313_MONOMER, Cvib_0509, Cvib_1390, Cvib_1665, MetaCyc_GHNQ_520_MONOMER, Cvib_1766, MetaCyc_GHNQ_1816_MONOMER, Cvib_1331, MetaCyc_GHNQ_1369_MONOMER, Cvib_0765, Cvib_1035, MetaCyc_GHNQ_781_MONOMER, MetaCyc_GHNQ_1055_MONOMER, Cvib_0896, MetaCyc_GHNQ_913_MONOMER, Cvib_1438, MetaCyc_GHNQ_1476_MONOMER, Cvib_0768, MetaCyc_GHNQ_863_MONOMER, Cvib_0464, Cvib_0027, Cvib_1152, MetaCyc_GHNQ_55_MONOMER, MetaCyc_GHNQ_405_MONOMER

Subsystem: Carbon fixation in photosynthetic organisms